AGORA2 Clostridioides difficile CIP 107932, a genome-scale metabolic model of Clostridioides difficile CIP 107932: subsystems with one or two reactions

1. 2-chloro-2,5-dihydro-5-oxofuran-2-acetate lyase (decyclizing)
   2-Chloro-cis,cis-muconate + H+ <-> Hydrochloric Acid + trans-4-Carboxymethylenebut-2-en-4-olide  (cytosol)
   Genes: WP_009893600.1
2. (2R)-2-chloro-2,5-dihydro-5-oxofuran-2-acetate lyase (ring-opening)
   2-Chloro-2,5-dihydro-5-oxofuran-2-acetate <-> 3-Chloro-cis,cis-muconate + H+  (cytosol)
   Genes: WP_009893600.1
Subsystem: Chlorocyclohexane and chlorobenzene degradation

1. 3-cyano-L-alanine carboxy-lyase (3-aminopropiononitrile-forming)
   L-3-Cyanoalanine + 2 H+ <-> 3-Aminopropiononitrile + CO2  (cytosol)
   Genes: WP_009893631.1
2. (Z)-phenylacetaldehyde-oxime hydro-lyase
   (Z)-Phenylacetaldehyde oxime <-> Benzyl cyanide + H2O  (cytosol)
   Genes: WP_003437830.1 or EAA_RS0217245 or EAA_RS0208330 or WP_009888277.1
Subsystem: Cyanoamino acid metabolism

1. Acetyl-CoA:cortisol O-acetyltransferase
   Acetyl-CoA + cortisol <-> CoA + Hydrocortisone acetate  (cytosol)
   Genes: epsC
Subsystem: Steroid metabolism

1. acetyl-CoA:pseudotropine O-acetyltransferase
   Acetyl-CoA + Pseudotropine <-> Acetylpseudotropine + CoA  (cytosol)
   Genes: ptb or KNZ77_RS03910 or KNZ77_RS11910
2. acyl-CoA:pseudotropine O-acyltransferase
   Acyl coenzyme A + Pseudotropine <-> CoA + H+ + O-Acylpseudotropine  (cytosol)
   Genes: ptb or KNZ77_RS03910 or KNZ77_RS11910
Subsystem: Tropane, piperidine and pyridine alkaloid biosynthesis

1. 2 aminoethylphosphonate pyruvate transaminase, EC 2.6.1.37
   (2-Aminoethyl)phosphonate + Pyruvate -> L-alanine + Phosphonoacetaldehyde  (cytosol)
   Genes: EAA_RS0214325
Subsystem: Phosphonate and phosphinate metabolism

1. Sepiapterin aminohydrolase
   H2O + H+ + Sepiapterin <-> Ammonium + Xanthopterin-B2  (cytosol)
   Genes: EAA_RS0213560
2. GTP Cyclohydrolase I, EC 3.5.4.16
   GTP + H2O -> 7,8-dihydroneopterin 3-triphosphate(4-) + Formate + H+  (cytosol)
   Genes: 499176.4.962_1.peg
Subsystem: Tetrahydrobiopterin metabolism

1. biuret amidohydrolase
   Biuret + H2O <-> Allophanate + Ammonium  (cytosol)
   Genes: def or def or EAA_RS0212955 or EAA_RS0208985
2. Biuret amidohydrolase
   Biuret + H2O + H+ <-> CO2 + Ammonium + Urea  (cytosol)
   Genes: EAA_RS0208985 or EAA_RS0212955 or def or def
Subsystem: Atrazine degradation

1. (3S)-citryl-CoA oxaloacetate-lyase (acetyl-CoA-forming)
   (3S)-Citryl-CoA <-> Acetyl-CoA + H+ + Oxaloacetate  (cytosol)
   Genes: EAA_RS0207015 or WP_003438164.1 or WP_003438634.1
Subsystem: C5-branched dibasic acid metabolism

1. Caffeate carboxy-lyase
   trans-caffeate + H+ <-> 3,4-Dihydroxystyrene + CO2  (cytosol)
   Genes: WP_009893631.1
Subsystem: Caffeine metabolism

1. 4-Carboxymethyl-4-methylbut-2-en-1,4-olide methylmutase
   4-Methylmuconolactone <-> 3-Methylmuconolactone  (cytosol)
   Genes: WP_003425290.1
Subsystem: Toluene degradation

1. CDP-4-dehydro-3,6-dideoxy-D-glucose:NAD+ 3-oxydoreductase
   CDP-4-dehydro-3-6-dideoxy-D-glucose + H2O + NAD+ <-> CDP-4-dehydro-6-deoxy-D-glucose + H+ + NADH  (cytosol)
   Genes: WP_009890220.1
2. CDP-4-dehydro-3,6-dideoxy-D-glucose:NADP+ 3-oxydoreductase
   CDP-4-dehydro-3-6-dideoxy-D-glucose + H2O + NADP+ <-> CDP-4-dehydro-6-deoxy-D-glucose + H+ + NADPH  (cytosol)
   Genes: WP_009890220.1
Subsystem: Polyketide sugar unit biosynthesis

1. Dihydrophloroglucinol hydrolase
   Dihydrophloroglucinol + H2O <-> 3-Hydroxy-5-oxohexanoate + H+  (cytosol)
   Genes: EAA_RS0217050
Subsystem: Aminobenzoate degradation

1. 2,6-dihydroxypseudooxynicotine hydrolase
   2,6-Dihydroxypseudooxynicotine + H2O <-> 2,6-Dihydroxypyridine + 4-Methylaminobutyrate + H+  (cytosol)
   Genes: EAA_RS0217050
Subsystem: Nicotine degradation

1. 2, 3-Dioxo-L-Gulonate Decarboxylase (L-Lyxonate-Forming), EC 4.1.1.-
   (4R,5S)-4,5,6-trihydroxy-2,3-dioxohexanoate + H2O -> CO2 + L-lyxonate  (cytosol)
   Genes: WP_009893631.1
2. 2, 3-Dioxo-L-Gulonate Decarboxylase (L-Xylonate-Forming), EC 4.1.1.-
   (4R,5S)-4,5,6-trihydroxy-2,3-dioxohexanoate + H2O -> CO2 + L-xylonate  (cytosol)
   Genes: WP_009893631.1
Subsystem: Vitamin C metabolism

1. Ecgonine Isomerase, cytoplasmic
   ecgonine <-> pseudoecgonine  (cytosol)
   Genes: EAA_RS0202340
Subsystem: Alkaloid synthesis

1. galactarate dehydratase, EC 4.2.1.42
   D-Galactarate -> 5-Dehydro-4-deoxy-D-glucarate + H2O  (cytosol)
   Genes: WP_009891309.1 or (WP_009888050.1 or EAA_RS0201375)
Subsystem: Ascorbate and aldarate metabolism

1. Glycodeoxycholate hydrolysis by bile salt hydrolase (EC 3.5.1.24)
   Glycodeoxycholic Acid + H2O -> deoxycholic acid + Glycine + H+  (extracellular space)
   Genes: EAA_RS0215980 or EAA_RS0213975 or EAA_RS0210965 or EAA_RS0214040 or EAA_RS0213850 or EAA_RS0204930 or EAA_RS0214025 or EAA_RS0202220 or EAA_RS0202225 or EAA_RS0206245 or EAA_RS0214000 or EAA_RS0213725 or WP_009891045.1 or WP_009893723.1 or EAA_RS0213990 or EAA_RS0214020 or KNZ77_RS10680 or EAA_RS0212025 or EAA_RS0214015 or EAA_RS0204025 or EAA_RS0209485 or EAA_RS0207985 or EAA_RS0210985 or EAA_RS0204995 or WP_009888582.1 or EAA_RS0200775 or EAA_RS0213965
2. Taurodeoxycholate hydrolysis by bile salt hydrolase (EC 3.5.1.24)
   H2O + Taurodeoxycholic acid -> deoxycholic acid + Taurine  (extracellular space)
   Genes: EAA_RS0213990 or WP_009891045.1 or WP_009893723.1 or EAA_RS0214020 or KNZ77_RS10680 or EAA_RS0212025 or EAA_RS0214015 or EAA_RS0204025 or EAA_RS0209485 or EAA_RS0207985 or EAA_RS0210985 or EAA_RS0213965 or EAA_RS0204995 or WP_009888582.1 or EAA_RS0200775 or EAA_RS0210965 or EAA_RS0213975 or EAA_RS0215980 or EAA_RS0202225 or EAA_RS0204930 or EAA_RS0214040 or EAA_RS0213850 or EAA_RS0214025 or EAA_RS0202220 or EAA_RS0206245 or EAA_RS0213725 or EAA_RS0214000
Subsystem: Bile acid metabolism

1. glutamyl-tRNA reductase, EC 1.2.1.70
   L-Glutamyl-tRNA(Glu) + H+ + NADPH -> L-Glutamate 1-semialdehyde + NADP+ + tRNA (Glu)  (cytosol)
2. Glutamyl-tRNA synthetase, EC 6.1.1.17
   ATP + L-glutamate + tRNA (Glu) -> AMP + L-Glutamyl-tRNA(Glu) + Diphosphate  (cytosol)
   Genes: EAA_RS0200450
Subsystem: tRNA Charging

1. isochorismatase, EC 3.3.2.1
   H2O + Isochorismate -> 2,3-Dihydro-2,3-dihydroxybenzoate + Pyruvate  (cytosol)
   Genes: WP_009889225.1 or EAA_RS0206890
2. Isochorismate pyruvate-lyase (salicylate-forming), EC 4.1.99.-
   Isochorismate -> Pyruvate + Salicylic acid, o-Hydroxybenzoic acid  (cytosol)
   Genes: splB or EAA_RS0201650
Subsystem: Biosynthesis of siderophore group nonribosomal peptides

1. 3-deoxy-manno-octulosonate cytidylyltransferase, EC 2.7.7.38
   CTP + 3-Deoxy-D-manno-2-octulosonate -> CMP-3-deoxy-D-manno-octulosonate + Diphosphate  (cytosol)
   Genes: KNZ77_RS10455 or EAA_RS0210705
2. dTDP-4-dehydrorhamnose reductase, reversible, EC 1.1.1.133
   dTDP-4-dehydro-6-deoxy-L-mannose(2-) + H+ + NADPH <-> dTDP-L-rhamnose + NADP+  (cytosol)
   Genes: EAA_RS0201360 or EAA_RS0201360
Subsystem: Lipopolysaccharide biosynthesis

1. 3-Sulfoalanine Carboxy-Lyase, EC 4.1.1.15, 4.1.1.29
   L-cysteate(1-) + H+ -> CO2 + Taurine  (cytosol)
   Genes: KNZ77_RS04770 or WP_009892114.1 or EAA_RS0204545
2. L-arginine:taurine amidinotransferase
   L-arginine + Taurine <-> Ornithine + Taurocyamine  (cytosol)
   Genes: EAA_RS0215360 or EAA_RS0210550 or EAA_RS0211615
Subsystem: Taurine and hypotaurine metabolism

1. [Protein]-L-serine epimerase
   Protein serine <-> [Protein]-D-serine  (cytosol)
   Genes: murI or EAA_RS0217765
2. ATP:protein-L-histidine N(pi)-phosphotransferase
   ATP + Protein histidine -> ADP + H+ + Protein N-pros-phosphohistidine  (cytosol)
   Genes: KNZ77_RS05735 or EAA_RS0205555
Subsystem: Histone phosphorylation

1. cis-2-Methyl-5-isopropylhexa-2,5-dienal dehydrogenase
   cis-2-Methyl-5-isopropylhexa-2,5-dienal + H2O + NAD+ <-> cis-2-Methyl-5-isopropylhexa-2,5-dienoic acid + 2 H+ + NADH  (cytosol)
   Genes: KNZ77_RS16025 or EAA_RS0216195
2. trans-2-Methyl-5-isopropylhexa-2,5-dienal dehydrogenase
   H2O + NAD+ + trans-2-Methyl-5-isopropylhexa-2,5-dienal <-> 2 H+ + NADH + trans-2-Methyl-5-isopropylhexa-2,5-dienoic acid  (cytosol)
   Genes: KNZ77_RS16025 or EAA_RS0216195
Subsystem: Limonene and pinene degradation

1. 3-oxopropanoate synthase, EC 4.1.1.-
   Acetaldehyde + CO2 -> H+ + 3-oxopropanoate  (cytosol)
   Genes: WP_009893631.1
Subsystem: Chloroalkane and chloroalkene degradation

1. Spore photoproduct lyase (EC 4.1.99.-)
   2-Methylnaphthalene + Fumarate -> Naphthyl-2-methyl-succinic acid  (cytosol)
   Genes: EAA_RS0201650 or splB
Subsystem: Naphthalene degradation

1. Oxalate:CoA ligase (AMP-forming), EC 6.2.1.8
   ATP + CoA + H+ + oxalate(2-) <-> AMP + oxalyl-CoA + Diphosphate  (cytosol)
   Genes: EAA_RS0217090 or WP_009891970.1
Subsystem: Oxalate metabolism

1. Inorganic Diphosphatase, EC 3.6.1.1
   H2O + Diphosphate -> H+ + 2 phosphate  (cytosol)
   Genes: EAA_RS0201975 or WP_009888192.1
Subsystem: Oxidative phosphorylation

1. Retinol Dehydrogenase (All-Trans), EC 1.1.1.1, 1.1.1.105
   NAD+ + All-trans-Retinol <-> H+ + NADH + All-trans-Retinal  (cytosol)
   Genes: EAA_RS0214835 or EAA_RS0214625 or WP_009893327.1 or EAA_RS0201980 or WP_009888114.1 or EAA_RS0211680 or EAA_RS0215355 or WP_003440005.1
2. Retinol Isomerase (11-Cis), EC 5.2.1.7
   All-trans-Retinol <-> 11-cis-retinol  (cytosol)
   Genes: WP_009891583.1
Subsystem: Vitamin A metabolism

1. RE1944, EC 2.3.1.65
   ATP + Lipoate <-> lipoyl-AMP(1-) + Diphosphate  (cytosol)
   Genes: EAA_RS0208460 or EAA_RS0203760 or EAA_RS0200425
Subsystem: Lipoate metabolism

1. (R)-reticuline:NADP+ oxidoreductase
   1,2-Dehydroreticulinium + NADPH <-> NADP+ + (R)-Reticuline  (cytosol)
   Genes: WP_009890251.1 or KNZ77_RS11765
Subsystem: Isoquinoline alkaloid biosynthesis

1. Sedoheptulose 1,7-bisphosphate 1-phosphohydrolase
   H2O + Sedoheptulose 1,7-bisphosphate -> phosphate + Sedoheptulose 7-phosphate  (cytosol)
   Genes: WP_009888546.1 or EAA_RS0203780 or EAA_RS0211005
Subsystem: Carbon fixation in photosynthetic organisms

1. Se-Adenosylselenohomocysteine Hydrolase, EC 3.3.1.1
   H2O + Se-Adenosylselenohomocysteine -> Adenosine + Selenohomocysteine  (cytosol)
   Genes: EAA_RS0206890 or WP_009889225.1
2. Selenophosphate Synthase, EC 2.7.9.3
   ATP + H2O + Selenide -> AMP + phosphate + Selenophosphate  (cytosol)
   Genes: EAA_RS0212515 or (WP_009887960.1 or EAA_RS0200845)
Subsystem: Selenoamino acid metabolism

1. Superoxide Dismutase, EC 1.15.1.1
   2 H+ + 2 superoxide -> Hydrogen peroxide + O2  (cytosol)
   Genes: EAA_RS0208345
2. hydrogen peroxide reductase (thioredoxin), EC 1.11.1.7
   Hydrogen peroxide + Reduced thioredoxin -> 2 H2O + Oxidized thioredoxin  (cytosol)
   Genes: WP_009893091.1 or EAA_RS0208650 or EAA_RS0214965 or EAA_RS0211745
Subsystem: ROS detoxification

1. triphosphoribosyl-dephospho-CoA synthase
   ATP + Dephospho-CoA + H+ <-> Adenine + 2-(5-triphosphoribosyl)-3-dephospho-CoA  (cytosol)
   Genes: upp or EAA_RS0217325 or EAA_RS0213010
2. Peptide-methionine thioredoxin-disulfide S-oxidoreductase
   H2O + Peptide-L-methionine + Oxidized thioredoxin <-> Peptide-L-methionine (R)-S-oxide + Reduced thioredoxin  (cytosol)
   Genes: EAA_RS0210870
Subsystem: Others

1. ATP:(R)-Glycerate 3-Phosphotransferase Ec:2.7.1.31
   ATP + D-glycerate -> 3-Phospho-D-glycerate + ADP + H+  (cytosol)
   Genes: EAA_RS0206485
Subsystem: Unassigned

1. Alcohol Dehydrogenase Bile Acid Biosynthesis
   NAD+ + 5beta-cholestane-3alpha,7alpha,26-triol <-> H+ + NADH + 3alpha,7alpha-dihydroxy-5beta-cholestan-26-al  (cytosol)
   Genes: EAA_RS0214835 or EAA_RS0214625 or WP_009893327.1 or EAA_RS0201980 or EAA_RS0211680 or EAA_RS0215355 or WP_003440005.1 or WP_009888114.1
Subsystem: Bile acid synthesis